Reactions with no subsystem in Saccharomyces cerevisiae S288C (part 107 of 128)
Subsystem of modelSCE_Glucoseoxidase (edkerk/pcSecYeastSpecies), a genome-scale metabolic model of Saccharomyces cerevisiae S288C. It holds 21269 reactions and 874 genes.

- 958 H2O + 479 ATP + 479 GTP + 17 Ala-tRNA(Ala) + 9 Arg-tRNA(Arg) + 11 Asn-tRNA(Asn) + 16 Asp-tRNA(Asp) + Cys-tRNA(Cys) + 10 Gln-tRNA(Gln) + 18 Glu-tRNA(Glu) + 16 Gly-tRNA(Gly) + 5 His-tRNA(His) + 18 Ile-tRNA(Ile) + 23 Leu-tRNA(Leu) + 19 Lys-tRNA(Lys) + 8 Met-tRNA(Met) + 14 Phe-tRNA(Phe) + 10 Pro-tRNA(Pro) + 12 Ser-tRNA(Ser) + 8 Thr-tRNA(Thr) + 4 Trp-tRNA(Trp) + 11 Tyr-tRNA(Tyr) + 9 Val-tRNA(Val) → 958 H+ + 958 phosphate + 479 ADP + 479 GDP + 17 tRNA(Ala) + 9 tRNA(Arg) + 11 tRNA(Asn) + 16 tRNA(Asp) + tRNA(Cys) + 10 tRNA(Gln) + 18 tRNA(Glu) + 16 tRNA(Gly) + 5 tRNA(His) + 18 tRNA(Ile) + 23 tRNA(Leu) + 19 tRNA(Lys) + 8 tRNA(Met) + 14 tRNA(Phe) + 10 tRNA(Pro) + 12 tRNA(Ser) + 8 tRNA(Thr) + 4 tRNA(Trp) + 11 tRNA(Tyr) + 9 tRNA(Val) + YOR126C_peptide in the cytoplasm. r_YOR126C_peptide_translation, no gene assigned.
- 2290 H2O + 1145 ATP + 1145 GTP + 48 Ala-tRNA(Ala) + 22 Arg-tRNA(Arg) + 27 Asn-tRNA(Asn) + 25 Asp-tRNA(Asp) + 9 Cys-tRNA(Cys) + 15 Gln-tRNA(Gln) + 37 Glu-tRNA(Glu) + 36 Gly-tRNA(Gly) + 14 His-tRNA(His) + 44 Ile-tRNA(Ile) + 56 Leu-tRNA(Leu) + 39 Lys-tRNA(Lys) + 17 Met-tRNA(Met) + 15 Phe-tRNA(Phe) + 32 Pro-tRNA(Pro) + 39 Ser-tRNA(Ser) + 31 Thr-tRNA(Thr) + Trp-tRNA(Trp) + 16 Tyr-tRNA(Tyr) + 49 Val-tRNA(Val) → 2290 H+ + 2290 phosphate + 1145 ADP + 1145 GDP + 48 tRNA(Ala) + 22 tRNA(Arg) + 27 tRNA(Asn) + 25 tRNA(Asp) + 9 tRNA(Cys) + 15 tRNA(Gln) + 37 tRNA(Glu) + 36 tRNA(Gly) + 14 tRNA(His) + 44 tRNA(Ile) + 56 tRNA(Leu) + 39 tRNA(Lys) + 17 tRNA(Met) + 15 tRNA(Phe) + 32 tRNA(Pro) + 39 tRNA(Ser) + 31 tRNA(Thr) + tRNA(Trp) + 16 tRNA(Tyr) + 49 tRNA(Val) + YOR128C_peptide in the cytoplasm. r_YOR128C_peptide_translation, no gene assigned.
- 1174 H2O + 587 ATP + 587 GTP + 27 Ala-tRNA(Ala) + 8 Arg-tRNA(Arg) + 10 Asn-tRNA(Asn) + 8 Asp-tRNA(Asp) + 6 Cys-tRNA(Cys) + 11 Gln-tRNA(Gln) + 14 Glu-tRNA(Glu) + 27 Gly-tRNA(Gly) + 4 His-tRNA(His) + 23 Ile-tRNA(Ile) + 28 Leu-tRNA(Leu) + 24 Lys-tRNA(Lys) + 3 Met-tRNA(Met) + 19 Phe-tRNA(Phe) + 9 Pro-tRNA(Pro) + 23 Ser-tRNA(Ser) + 19 Thr-tRNA(Thr) + 4 Trp-tRNA(Trp) + 5 Tyr-tRNA(Tyr) + 21 Val-tRNA(Val) → 1174 H+ + 1174 phosphate + 587 ADP + 587 GDP + 27 tRNA(Ala) + 8 tRNA(Arg) + 10 tRNA(Asn) + 8 tRNA(Asp) + 6 tRNA(Cys) + 11 tRNA(Gln) + 14 tRNA(Glu) + 27 tRNA(Gly) + 4 tRNA(His) + 23 tRNA(Ile) + 28 tRNA(Leu) + 24 tRNA(Lys) + 3 tRNA(Met) + 19 tRNA(Phe) + 9 tRNA(Pro) + 23 tRNA(Ser) + 19 tRNA(Thr) + 4 tRNA(Trp) + 5 tRNA(Tyr) + 21 tRNA(Val) + YOR130C_peptide in the cytoplasm. r_YOR130C_peptide_translation, no gene assigned.
- 1482 H2O + 741 ATP + 741 GTP + 29 Ala-tRNA(Ala) + 18 Arg-tRNA(Arg) + 21 Asn-tRNA(Asn) + 15 Asp-tRNA(Asp) + 3 Cys-tRNA(Cys) + 7 Gln-tRNA(Gln) + 19 Glu-tRNA(Glu) + 28 Gly-tRNA(Gly) + 7 His-tRNA(His) + 29 Ile-tRNA(Ile) + 34 Leu-tRNA(Leu) + 20 Lys-tRNA(Lys) + 5 Met-tRNA(Met) + 13 Phe-tRNA(Phe) + 20 Pro-tRNA(Pro) + 33 Ser-tRNA(Ser) + 30 Thr-tRNA(Thr) + Trp-tRNA(Trp) + 9 Tyr-tRNA(Tyr) + 29 Val-tRNA(Val) → 1482 H+ + 1482 phosphate + 741 ADP + 741 GDP + 29 tRNA(Ala) + 18 tRNA(Arg) + 21 tRNA(Asn) + 15 tRNA(Asp) + 3 tRNA(Cys) + 7 tRNA(Gln) + 19 tRNA(Glu) + 28 tRNA(Gly) + 7 tRNA(His) + 29 tRNA(Ile) + 34 tRNA(Leu) + 20 tRNA(Lys) + 5 tRNA(Met) + 13 tRNA(Phe) + 20 tRNA(Pro) + 33 tRNA(Ser) + 30 tRNA(Thr) + tRNA(Trp) + 9 tRNA(Tyr) + 29 tRNA(Val) + YOR136W_peptide in the cytoplasm. r_YOR136W_peptide_translation, no gene assigned.
- 1322 H2O + 661 ATP + 661 GTP + 32 Ala-tRNA(Ala) + 9 Arg-tRNA(Arg) + 6 Asn-tRNA(Asn) + 13 Asp-tRNA(Asp) + 3 Cys-tRNA(Cys) + 18 Gln-tRNA(Gln) + 19 Glu-tRNA(Glu) + 35 Gly-tRNA(Gly) + 6 His-tRNA(His) + 30 Ile-tRNA(Ile) + 22 Leu-tRNA(Leu) + 26 Lys-tRNA(Lys) + 9 Met-tRNA(Met) + 15 Phe-tRNA(Phe) + 18 Pro-tRNA(Pro) + 19 Ser-tRNA(Ser) + 24 Thr-tRNA(Thr) + 6 Tyr-tRNA(Tyr) + 20 Val-tRNA(Val) → 1322 H+ + 1322 phosphate + 661 ADP + 661 GDP + 32 tRNA(Ala) + 9 tRNA(Arg) + 6 tRNA(Asn) + 13 tRNA(Asp) + 3 tRNA(Cys) + 18 tRNA(Gln) + 19 tRNA(Glu) + 35 tRNA(Gly) + 6 tRNA(His) + 30 tRNA(Ile) + 22 tRNA(Leu) + 26 tRNA(Lys) + 9 tRNA(Met) + 15 tRNA(Phe) + 18 tRNA(Pro) + 19 tRNA(Ser) + 24 tRNA(Thr) + 6 tRNA(Tyr) + 20 tRNA(Val) + YOR142W_peptide in the cytoplasm. r_YOR142W_peptide_translation, no gene assigned.
- 1282 H2O + 641 ATP + 641 GTP + 6 Ala-tRNA(Ala) + 12 Arg-tRNA(Arg) + 24 Asn-tRNA(Asn) + 23 Asp-tRNA(Asp) + 8 Cys-tRNA(Cys) + 7 Gln-tRNA(Gln) + 18 Glu-tRNA(Glu) + 16 Gly-tRNA(Gly) + 6 His-tRNA(His) + 32 Ile-tRNA(Ile) + 38 Leu-tRNA(Leu) + 25 Lys-tRNA(Lys) + 5 Met-tRNA(Met) + 13 Phe-tRNA(Phe) + 11 Pro-tRNA(Pro) + 20 Ser-tRNA(Ser) + 24 Thr-tRNA(Thr) + 3 Trp-tRNA(Trp) + 14 Tyr-tRNA(Tyr) + 15 Val-tRNA(Val) → 1282 H+ + 1282 phosphate + 641 ADP + 641 GDP + 6 tRNA(Ala) + 12 tRNA(Arg) + 24 tRNA(Asn) + 23 tRNA(Asp) + 8 tRNA(Cys) + 7 tRNA(Gln) + 18 tRNA(Glu) + 16 tRNA(Gly) + 6 tRNA(His) + 32 tRNA(Ile) + 38 tRNA(Leu) + 25 tRNA(Lys) + 5 tRNA(Met) + 13 tRNA(Phe) + 11 tRNA(Pro) + 20 tRNA(Ser) + 24 tRNA(Thr) + 3 tRNA(Trp) + 14 tRNA(Tyr) + 15 tRNA(Val) + YOR143C_peptide in the cytoplasm. r_YOR143C_peptide_translation, no gene assigned.
- 2070 H2O + 1035 ATP + 1035 GTP + 13 Ala-tRNA(Ala) + 16 Arg-tRNA(Arg) + 30 Asn-tRNA(Asn) + 16 Asp-tRNA(Asp) + 6 Cys-tRNA(Cys) + 17 Gln-tRNA(Gln) + 16 Glu-tRNA(Glu) + 24 Gly-tRNA(Gly) + 16 His-tRNA(His) + 42 Ile-tRNA(Ile) + 82 Leu-tRNA(Leu) + 26 Lys-tRNA(Lys) + 16 Met-tRNA(Met) + 39 Phe-tRNA(Phe) + 24 Pro-tRNA(Pro) + 36 Ser-tRNA(Ser) + 34 Thr-tRNA(Thr) + 11 Trp-tRNA(Trp) + 23 Tyr-tRNA(Tyr) + 30 Val-tRNA(Val) → 2070 H+ + 2070 phosphate + 1035 ADP + 1035 GDP + 13 tRNA(Ala) + 16 tRNA(Arg) + 30 tRNA(Asn) + 16 tRNA(Asp) + 6 tRNA(Cys) + 17 tRNA(Gln) + 16 tRNA(Glu) + 24 tRNA(Gly) + 16 tRNA(His) + 42 tRNA(Ile) + 82 tRNA(Leu) + 26 tRNA(Lys) + 16 tRNA(Met) + 39 tRNA(Phe) + 24 tRNA(Pro) + 36 tRNA(Ser) + 34 tRNA(Thr) + 11 tRNA(Trp) + 23 tRNA(Tyr) + 30 tRNA(Val) + YOR149C_peptide in the cytoplasm. r_YOR149C_peptide_translation, no gene assigned.
- 1806 H2O + 903 ATP + 903 GTP + 24 Ala-tRNA(Ala) + 31 Arg-tRNA(Arg) + 19 Asn-tRNA(Asn) + 33 Asp-tRNA(Asp) + 4 Cys-tRNA(Cys) + 21 Gln-tRNA(Gln) + 34 Glu-tRNA(Glu) + 28 Gly-tRNA(Gly) + 10 His-tRNA(His) + 29 Ile-tRNA(Ile) + 49 Leu-tRNA(Leu) + 21 Lys-tRNA(Lys) + 6 Met-tRNA(Met) + 21 Phe-tRNA(Phe) + 18 Pro-tRNA(Pro) + 34 Ser-tRNA(Ser) + 20 Thr-tRNA(Thr) + 6 Trp-tRNA(Trp) + 15 Tyr-tRNA(Tyr) + 28 Val-tRNA(Val) → 1806 H+ + 1806 phosphate + 903 ADP + 903 GDP + 24 tRNA(Ala) + 31 tRNA(Arg) + 19 tRNA(Asn) + 33 tRNA(Asp) + 4 tRNA(Cys) + 21 tRNA(Gln) + 34 tRNA(Glu) + 28 tRNA(Gly) + 10 tRNA(His) + 29 tRNA(Ile) + 49 tRNA(Leu) + 21 tRNA(Lys) + 6 tRNA(Met) + 21 tRNA(Phe) + 18 tRNA(Pro) + 34 tRNA(Ser) + 20 tRNA(Thr) + 6 tRNA(Trp) + 15 tRNA(Tyr) + 28 tRNA(Val) + YOR155C_peptide in the cytoplasm. r_YOR155C_peptide_translation, no gene assigned.
- 2162 H2O + 1081 ATP + 1081 GTP + 47 Ala-tRNA(Ala) + 21 Arg-tRNA(Arg) + 27 Asn-tRNA(Asn) + 19 Asp-tRNA(Asp) + 12 Cys-tRNA(Cys) + 15 Gln-tRNA(Gln) + 12 Glu-tRNA(Glu) + 39 Gly-tRNA(Gly) + 10 His-tRNA(His) + 41 Ile-tRNA(Ile) + 46 Leu-tRNA(Leu) + 16 Lys-tRNA(Lys) + 18 Met-tRNA(Met) + 43 Phe-tRNA(Phe) + 25 Pro-tRNA(Pro) + 45 Ser-tRNA(Ser) + 25 Thr-tRNA(Thr) + 11 Trp-tRNA(Trp) + 30 Tyr-tRNA(Tyr) + 38 Val-tRNA(Val) → 2162 H+ + 2162 phosphate + 1081 ADP + 1081 GDP + 47 tRNA(Ala) + 21 tRNA(Arg) + 27 tRNA(Asn) + 19 tRNA(Asp) + 12 tRNA(Cys) + 15 tRNA(Gln) + 12 tRNA(Glu) + 39 tRNA(Gly) + 10 tRNA(His) + 41 tRNA(Ile) + 46 tRNA(Leu) + 16 tRNA(Lys) + 18 tRNA(Met) + 43 tRNA(Phe) + 25 tRNA(Pro) + 45 tRNA(Ser) + 25 tRNA(Thr) + 11 tRNA(Trp) + 30 tRNA(Tyr) + 38 tRNA(Val) + YOR161C_peptide in the cytoplasm. r_YOR161C_peptide_translation, no gene assigned.
- 758 H2O + 379 ATP + 379 GTP + 13 Ala-tRNA(Ala) + 13 Arg-tRNA(Arg) + 9 Asn-tRNA(Asn) + 11 Asp-tRNA(Asp) + 4 Cys-tRNA(Cys) + 5 Gln-tRNA(Gln) + 20 Glu-tRNA(Glu) + 10 Gly-tRNA(Gly) + 6 His-tRNA(His) + 10 Ile-tRNA(Ile) + 12 Leu-tRNA(Leu) + 20 Lys-tRNA(Lys) + 4 Met-tRNA(Met) + 4 Phe-tRNA(Phe) + 11 Pro-tRNA(Pro) + 8 Ser-tRNA(Ser) + 11 Thr-tRNA(Thr) + 3 Trp-tRNA(Trp) + 5 Tyr-tRNA(Tyr) + 10 Val-tRNA(Val) → 758 H+ + 758 phosphate + 379 ADP + 379 GDP + 13 tRNA(Ala) + 13 tRNA(Arg) + 9 tRNA(Asn) + 11 tRNA(Asp) + 4 tRNA(Cys) + 5 tRNA(Gln) + 20 tRNA(Glu) + 10 tRNA(Gly) + 6 tRNA(His) + 10 tRNA(Ile) + 12 tRNA(Leu) + 20 tRNA(Lys) + 4 tRNA(Met) + 4 tRNA(Phe) + 11 tRNA(Pro) + 8 tRNA(Ser) + 11 tRNA(Thr) + 3 tRNA(Trp) + 5 tRNA(Tyr) + 10 tRNA(Val) + YOR163W_peptide in the cytoplasm. r_YOR163W_peptide_translation, no gene assigned.
- 3242 H2O + 1621 ATP + 1621 GTP + 30 Ala-tRNA(Ala) + 45 Arg-tRNA(Arg) + 43 Asn-tRNA(Asn) + 47 Asp-tRNA(Asp) + 8 Cys-tRNA(Cys) + 22 Gln-tRNA(Gln) + 69 Glu-tRNA(Glu) + 44 Gly-tRNA(Gly) + 16 His-tRNA(His) + 42 Ile-tRNA(Ile) + 58 Leu-tRNA(Leu) + 78 Lys-tRNA(Lys) + 16 Met-tRNA(Met) + 36 Phe-tRNA(Phe) + 42 Pro-tRNA(Pro) + 58 Ser-tRNA(Ser) + 48 Thr-tRNA(Thr) + 10 Trp-tRNA(Trp) + 35 Tyr-tRNA(Tyr) + 63 Val-tRNA(Val) → 3242 H+ + 3242 phosphate + 1621 ADP + 1621 GDP + 30 tRNA(Ala) + 45 tRNA(Arg) + 43 tRNA(Asn) + 47 tRNA(Asp) + 8 tRNA(Cys) + 22 tRNA(Gln) + 69 tRNA(Glu) + 44 tRNA(Gly) + 16 tRNA(His) + 42 tRNA(Ile) + 58 tRNA(Leu) + 78 tRNA(Lys) + 16 tRNA(Met) + 36 tRNA(Phe) + 42 tRNA(Pro) + 58 tRNA(Ser) + 48 tRNA(Thr) + 10 tRNA(Trp) + 35 tRNA(Tyr) + 63 tRNA(Val) + YOR168W_peptide in the cytoplasm. r_YOR168W_peptide_translation, no gene assigned.
- 2502 H2O + 1251 ATP + 1251 GTP + 28 Ala-tRNA(Ala) + 21 Arg-tRNA(Arg) + 43 Asn-tRNA(Asn) + 42 Asp-tRNA(Asp) + 12 Cys-tRNA(Cys) + 15 Gln-tRNA(Gln) + 38 Glu-tRNA(Glu) + 33 Gly-tRNA(Gly) + 12 His-tRNA(His) + 44 Ile-tRNA(Ile) + 61 Leu-tRNA(Leu) + 52 Lys-tRNA(Lys) + 14 Met-tRNA(Met) + 24 Phe-tRNA(Phe) + 37 Pro-tRNA(Pro) + 60 Ser-tRNA(Ser) + 34 Thr-tRNA(Thr) + 5 Trp-tRNA(Trp) + 17 Tyr-tRNA(Tyr) + 33 Val-tRNA(Val) → 2502 H+ + 2502 phosphate + 1251 ADP + 1251 GDP + 28 tRNA(Ala) + 21 tRNA(Arg) + 43 tRNA(Asn) + 42 tRNA(Asp) + 12 tRNA(Cys) + 15 tRNA(Gln) + 38 tRNA(Glu) + 33 tRNA(Gly) + 12 tRNA(His) + 44 tRNA(Ile) + 61 tRNA(Leu) + 52 tRNA(Lys) + 14 tRNA(Met) + 24 tRNA(Phe) + 37 tRNA(Pro) + 60 tRNA(Ser) + 34 tRNA(Thr) + 5 tRNA(Trp) + 17 tRNA(Tyr) + 33 tRNA(Val) + YOR171C_peptide in the cytoplasm. r_YOR171C_peptide_translation, no gene assigned.
- 2482 H2O + 1241 ATP + 1241 GTP + 31 Ala-tRNA(Ala) + 33 Arg-tRNA(Arg) + 23 Asn-tRNA(Asn) + 23 Asp-tRNA(Asp) + 9 Cys-tRNA(Cys) + 15 Gln-tRNA(Gln) + 35 Glu-tRNA(Glu) + 38 Gly-tRNA(Gly) + 14 His-tRNA(His) + 42 Ile-tRNA(Ile) + 58 Leu-tRNA(Leu) + 54 Lys-tRNA(Lys) + 20 Met-tRNA(Met) + 50 Phe-tRNA(Phe) + 27 Pro-tRNA(Pro) + 44 Ser-tRNA(Ser) + 34 Thr-tRNA(Thr) + 14 Trp-tRNA(Trp) + 31 Tyr-tRNA(Tyr) + 25 Val-tRNA(Val) → 2482 H+ + 2482 phosphate + 1241 ADP + 1241 GDP + 31 tRNA(Ala) + 33 tRNA(Arg) + 23 tRNA(Asn) + 23 tRNA(Asp) + 9 tRNA(Cys) + 15 tRNA(Gln) + 35 tRNA(Glu) + 38 tRNA(Gly) + 14 tRNA(His) + 42 tRNA(Ile) + 58 tRNA(Leu) + 54 tRNA(Lys) + 20 tRNA(Met) + 50 tRNA(Phe) + 27 tRNA(Pro) + 44 tRNA(Ser) + 34 tRNA(Thr) + 14 tRNA(Trp) + 31 tRNA(Tyr) + 25 tRNA(Val) + YOR175C_peptide in the cytoplasm. r_YOR175C_peptide_translation, no gene assigned.
- 1578 H2O + 789 ATP + 789 GTP + 25 Ala-tRNA(Ala) + 16 Arg-tRNA(Arg) + 16 Asn-tRNA(Asn) + 18 Asp-tRNA(Asp) + 3 Cys-tRNA(Cys) + 21 Gln-tRNA(Gln) + 23 Glu-tRNA(Glu) + 21 Gly-tRNA(Gly) + 7 His-tRNA(His) + 25 Ile-tRNA(Ile) + 33 Leu-tRNA(Leu) + 33 Lys-tRNA(Lys) + 10 Met-tRNA(Met) + 20 Phe-tRNA(Phe) + 22 Pro-tRNA(Pro) + 32 Ser-tRNA(Ser) + 25 Thr-tRNA(Thr) + 6 Trp-tRNA(Trp) + 16 Tyr-tRNA(Tyr) + 22 Val-tRNA(Val) → 1578 H+ + 1578 phosphate + 789 ADP + 789 GDP + 25 tRNA(Ala) + 16 tRNA(Arg) + 16 tRNA(Asn) + 18 tRNA(Asp) + 3 tRNA(Cys) + 21 tRNA(Gln) + 23 tRNA(Glu) + 21 tRNA(Gly) + 7 tRNA(His) + 25 tRNA(Ile) + 33 tRNA(Leu) + 33 tRNA(Lys) + 10 tRNA(Met) + 20 tRNA(Phe) + 22 tRNA(Pro) + 32 tRNA(Ser) + 25 tRNA(Thr) + 6 tRNA(Trp) + 16 tRNA(Tyr) + 22 tRNA(Val) + YOR176W_peptide in the cytoplasm. r_YOR176W_peptide_translation, no gene assigned.
- 1090 H2O + 545 ATP + 545 GTP + 15 Ala-tRNA(Ala) + 4 Arg-tRNA(Arg) + 18 Asn-tRNA(Asn) + 9 Asp-tRNA(Asp) + 4 Cys-tRNA(Cys) + 10 Gln-tRNA(Gln) + 14 Glu-tRNA(Glu) + 16 Gly-tRNA(Gly) + 7 His-tRNA(His) + 18 Ile-tRNA(Ile) + 33 Leu-tRNA(Leu) + 23 Lys-tRNA(Lys) + 6 Met-tRNA(Met) + 19 Phe-tRNA(Phe) + 9 Pro-tRNA(Pro) + 25 Ser-tRNA(Ser) + 14 Thr-tRNA(Thr) + Trp-tRNA(Trp) + 6 Tyr-tRNA(Tyr) + 21 Val-tRNA(Val) → 1090 H+ + 1090 phosphate + 545 ADP + 545 GDP + 15 tRNA(Ala) + 4 tRNA(Arg) + 18 tRNA(Asn) + 9 tRNA(Asp) + 4 tRNA(Cys) + 10 tRNA(Gln) + 14 tRNA(Glu) + 16 tRNA(Gly) + 7 tRNA(His) + 18 tRNA(Ile) + 33 tRNA(Leu) + 23 tRNA(Lys) + 6 tRNA(Met) + 19 tRNA(Phe) + 9 tRNA(Pro) + 25 tRNA(Ser) + 14 tRNA(Thr) + tRNA(Trp) + 6 tRNA(Tyr) + 21 tRNA(Val) + YOR180C_peptide in the cytoplasm. r_YOR180C_peptide_translation, no gene assigned.
- 1586 H2O + 793 ATP + 793 GTP + 35 Ala-tRNA(Ala) + 8 Arg-tRNA(Arg) + 22 Asn-tRNA(Asn) + 22 Asp-tRNA(Asp) + 3 Cys-tRNA(Cys) + 13 Gln-tRNA(Gln) + 27 Glu-tRNA(Glu) + 30 Gly-tRNA(Gly) + 12 His-tRNA(His) + 29 Ile-tRNA(Ile) + 35 Leu-tRNA(Leu) + 35 Lys-tRNA(Lys) + 6 Met-tRNA(Met) + 17 Phe-tRNA(Phe) + 17 Pro-tRNA(Pro) + 24 Ser-tRNA(Ser) + 16 Thr-tRNA(Thr) + 3 Trp-tRNA(Trp) + 13 Tyr-tRNA(Tyr) + 29 Val-tRNA(Val) → 1586 H+ + 1586 phosphate + 793 ADP + 793 GDP + 35 tRNA(Ala) + 8 tRNA(Arg) + 22 tRNA(Asn) + 22 tRNA(Asp) + 3 tRNA(Cys) + 13 tRNA(Gln) + 27 tRNA(Glu) + 30 tRNA(Gly) + 12 tRNA(His) + 29 tRNA(Ile) + 35 tRNA(Leu) + 35 tRNA(Lys) + 6 tRNA(Met) + 17 tRNA(Phe) + 17 tRNA(Pro) + 24 tRNA(Ser) + 16 tRNA(Thr) + 3 tRNA(Trp) + 13 tRNA(Tyr) + 29 tRNA(Val) + YOR184W_peptide in the cytoplasm. r_YOR184W_peptide_translation, no gene assigned.
- 1786 H2O + 893 ATP + 893 GTP + 25 Ala-tRNA(Ala) + 16 Arg-tRNA(Arg) + 32 Asn-tRNA(Asn) + 28 Asp-tRNA(Asp) + 7 Cys-tRNA(Cys) + 15 Gln-tRNA(Gln) + 32 Glu-tRNA(Glu) + 25 Gly-tRNA(Gly) + 13 His-tRNA(His) + 33 Ile-tRNA(Ile) + 39 Leu-tRNA(Leu) + 31 Lys-tRNA(Lys) + 7 Met-tRNA(Met) + 20 Phe-tRNA(Phe) + 15 Pro-tRNA(Pro) + 24 Ser-tRNA(Ser) + 24 Thr-tRNA(Thr) + 14 Trp-tRNA(Trp) + 26 Tyr-tRNA(Tyr) + 20 Val-tRNA(Val) → 1786 H+ + 1786 phosphate + 893 ADP + 893 GDP + 25 tRNA(Ala) + 16 tRNA(Arg) + 32 tRNA(Asn) + 28 tRNA(Asp) + 7 tRNA(Cys) + 15 tRNA(Gln) + 32 tRNA(Glu) + 25 tRNA(Gly) + 13 tRNA(His) + 33 tRNA(Ile) + 39 tRNA(Leu) + 31 tRNA(Lys) + 7 tRNA(Met) + 20 tRNA(Phe) + 15 tRNA(Pro) + 24 tRNA(Ser) + 24 tRNA(Thr) + 14 tRNA(Trp) + 26 tRNA(Tyr) + 20 tRNA(Val) + YOR190W_peptide in the cytoplasm. r_YOR190W_peptide_translation, no gene assigned.
- 2402 H2O + 1201 ATP + 1201 GTP + 41 Ala-tRNA(Ala) + 15 Arg-tRNA(Arg) + 27 Asn-tRNA(Asn) + 20 Asp-tRNA(Asp) + 16 Cys-tRNA(Cys) + 9 Gln-tRNA(Gln) + 22 Glu-tRNA(Glu) + 48 Gly-tRNA(Gly) + 11 His-tRNA(His) + 48 Ile-tRNA(Ile) + 46 Leu-tRNA(Leu) + 26 Lys-tRNA(Lys) + 19 Met-tRNA(Met) + 48 Phe-tRNA(Phe) + 19 Pro-tRNA(Pro) + 57 Ser-tRNA(Ser) + 41 Thr-tRNA(Thr) + 20 Trp-tRNA(Trp) + 30 Tyr-tRNA(Tyr) + 37 Val-tRNA(Val) → 2402 H+ + 2402 phosphate + 1201 ADP + 1201 GDP + 41 tRNA(Ala) + 15 tRNA(Arg) + 27 tRNA(Asn) + 20 tRNA(Asp) + 16 tRNA(Cys) + 9 tRNA(Gln) + 22 tRNA(Glu) + 48 tRNA(Gly) + 11 tRNA(His) + 48 tRNA(Ile) + 46 tRNA(Leu) + 26 tRNA(Lys) + 19 tRNA(Met) + 48 tRNA(Phe) + 19 tRNA(Pro) + 57 tRNA(Ser) + 41 tRNA(Thr) + 20 tRNA(Trp) + 30 tRNA(Tyr) + 37 tRNA(Val) + YOR192C_peptide in the cytoplasm. r_YOR192C_peptide_translation, no gene assigned.
- 1662 H2O + 831 ATP + 831 GTP + 26 Ala-tRNA(Ala) + 33 Arg-tRNA(Arg) + 19 Asn-tRNA(Asn) + 22 Asp-tRNA(Asp) + 10 Cys-tRNA(Cys) + 9 Gln-tRNA(Gln) + 26 Glu-tRNA(Glu) + 30 Gly-tRNA(Gly) + 5 His-tRNA(His) + 16 Ile-tRNA(Ile) + 35 Leu-tRNA(Leu) + 36 Lys-tRNA(Lys) + 12 Met-tRNA(Met) + 10 Phe-tRNA(Phe) + 18 Pro-tRNA(Pro) + 26 Ser-tRNA(Ser) + 36 Thr-tRNA(Thr) + 5 Trp-tRNA(Trp) + 10 Tyr-tRNA(Tyr) + 31 Val-tRNA(Val) → 1662 H+ + 1662 phosphate + 831 ADP + 831 GDP + 26 tRNA(Ala) + 33 tRNA(Arg) + 19 tRNA(Asn) + 22 tRNA(Asp) + 10 tRNA(Cys) + 9 tRNA(Gln) + 26 tRNA(Glu) + 30 tRNA(Gly) + 5 tRNA(His) + 16 tRNA(Ile) + 35 tRNA(Leu) + 36 tRNA(Lys) + 12 tRNA(Met) + 10 tRNA(Phe) + 18 tRNA(Pro) + 26 tRNA(Ser) + 36 tRNA(Thr) + 5 tRNA(Trp) + 10 tRNA(Tyr) + 31 tRNA(Val) + YOR196C_peptide in the cytoplasm. r_YOR196C_peptide_translation, no gene assigned.
- 886 H2O + 443 ATP + 443 GTP + 24 Ala-tRNA(Ala) + 10 Arg-tRNA(Arg) + 6 Asn-tRNA(Asn) + 11 Asp-tRNA(Asp) + 4 Cys-tRNA(Cys) + 7 Gln-tRNA(Gln) + 18 Glu-tRNA(Glu) + 17 Gly-tRNA(Gly) + 12 His-tRNA(His) + 16 Ile-tRNA(Ile) + 20 Leu-tRNA(Leu) + 12 Lys-tRNA(Lys) + 5 Met-tRNA(Met) + 8 Phe-tRNA(Phe) + 7 Pro-tRNA(Pro) + 15 Ser-tRNA(Ser) + 11 Thr-tRNA(Thr) + Trp-tRNA(Trp) + Tyr-tRNA(Tyr) + 16 Val-tRNA(Val) → 886 H+ + 886 phosphate + 443 ADP + 443 GDP + 24 tRNA(Ala) + 10 tRNA(Arg) + 6 tRNA(Asn) + 11 tRNA(Asp) + 4 tRNA(Cys) + 7 tRNA(Gln) + 18 tRNA(Glu) + 17 tRNA(Gly) + 12 tRNA(His) + 16 tRNA(Ile) + 20 tRNA(Leu) + 12 tRNA(Lys) + 5 tRNA(Met) + 8 tRNA(Phe) + 7 tRNA(Pro) + 15 tRNA(Ser) + 11 tRNA(Thr) + tRNA(Trp) + tRNA(Tyr) + 16 tRNA(Val) + YOR202W_peptide in the cytoplasm. r_YOR202W_peptide_translation, no gene assigned.
- 1722 H2O + 861 ATP + 861 GTP + 25 Ala-tRNA(Ala) + 14 Arg-tRNA(Arg) + 26 Asn-tRNA(Asn) + 24 Asp-tRNA(Asp) + 2 Cys-tRNA(Cys) + 10 Gln-tRNA(Gln) + 32 Glu-tRNA(Glu) + 24 Gly-tRNA(Gly) + 11 His-tRNA(His) + 30 Ile-tRNA(Ile) + 36 Leu-tRNA(Leu) + 39 Lys-tRNA(Lys) + 10 Met-tRNA(Met) + 20 Phe-tRNA(Phe) + 16 Pro-tRNA(Pro) + 34 Ser-tRNA(Ser) + 27 Thr-tRNA(Thr) + 7 Trp-tRNA(Trp) + 22 Tyr-tRNA(Tyr) + 21 Val-tRNA(Val) → 1722 H+ + 1722 phosphate + 861 ADP + 861 GDP + 25 tRNA(Ala) + 14 tRNA(Arg) + 26 tRNA(Asn) + 24 tRNA(Asp) + 2 tRNA(Cys) + 10 tRNA(Gln) + 32 tRNA(Glu) + 24 tRNA(Gly) + 11 tRNA(His) + 30 tRNA(Ile) + 36 tRNA(Leu) + 39 tRNA(Lys) + 10 tRNA(Met) + 20 tRNA(Phe) + 16 tRNA(Pro) + 34 tRNA(Ser) + 27 tRNA(Thr) + 7 tRNA(Trp) + 22 tRNA(Tyr) + 21 tRNA(Val) + YOR209C_peptide in the cytoplasm. r_YOR209C_peptide_translation, no gene assigned.
- 1446 H2O + 723 ATP + 723 GTP + 15 Ala-tRNA(Ala) + 14 Arg-tRNA(Arg) + 32 Asn-tRNA(Asn) + 20 Asp-tRNA(Asp) + 8 Cys-tRNA(Cys) + 17 Gln-tRNA(Gln) + 16 Glu-tRNA(Glu) + 12 Gly-tRNA(Gly) + 8 His-tRNA(His) + 28 Ile-tRNA(Ile) + 41 Leu-tRNA(Leu) + 20 Lys-tRNA(Lys) + 7 Met-tRNA(Met) + 13 Phe-tRNA(Phe) + 19 Pro-tRNA(Pro) + 35 Ser-tRNA(Ser) + 23 Thr-tRNA(Thr) + 2 Trp-tRNA(Trp) + 14 Tyr-tRNA(Tyr) + 17 Val-tRNA(Val) → 1446 H+ + 1446 phosphate + 723 ADP + 723 GDP + 15 tRNA(Ala) + 14 tRNA(Arg) + 32 tRNA(Asn) + 20 tRNA(Asp) + 8 tRNA(Cys) + 17 tRNA(Gln) + 16 tRNA(Glu) + 12 tRNA(Gly) + 8 tRNA(His) + 28 tRNA(Ile) + 41 tRNA(Leu) + 20 tRNA(Lys) + 7 tRNA(Met) + 13 tRNA(Phe) + 19 tRNA(Pro) + 35 tRNA(Ser) + 23 tRNA(Thr) + 2 tRNA(Trp) + 14 tRNA(Tyr) + 17 tRNA(Val) + YOR221C_peptide in the cytoplasm. r_YOR221C_peptide_translation, no gene assigned.
- 1234 H2O + 617 ATP + 617 GTP + 23 Ala-tRNA(Ala) + 14 Arg-tRNA(Arg) + 14 Asn-tRNA(Asn) + 10 Asp-tRNA(Asp) + 5 Cys-tRNA(Cys) + 10 Gln-tRNA(Gln) + 12 Glu-tRNA(Glu) + 26 Gly-tRNA(Gly) + His-tRNA(His) + 20 Ile-tRNA(Ile) + 23 Leu-tRNA(Leu) + 27 Lys-tRNA(Lys) + 15 Met-tRNA(Met) + 15 Phe-tRNA(Phe) + 13 Pro-tRNA(Pro) + 20 Ser-tRNA(Ser) + 18 Thr-tRNA(Thr) + 3 Trp-tRNA(Trp) + 13 Tyr-tRNA(Tyr) + 26 Val-tRNA(Val) → 1234 H+ + 1234 phosphate + 617 ADP + 617 GDP + 23 tRNA(Ala) + 14 tRNA(Arg) + 14 tRNA(Asn) + 10 tRNA(Asp) + 5 tRNA(Cys) + 10 tRNA(Gln) + 12 tRNA(Glu) + 26 tRNA(Gly) + tRNA(His) + 20 tRNA(Ile) + 23 tRNA(Leu) + 27 tRNA(Lys) + 15 tRNA(Met) + 15 tRNA(Phe) + 13 tRNA(Pro) + 20 tRNA(Ser) + 18 tRNA(Thr) + 3 tRNA(Trp) + 13 tRNA(Tyr) + 26 tRNA(Val) + YOR222W_peptide in the cytoplasm. r_YOR222W_peptide_translation, no gene assigned.
- 630 H2O + 315 ATP + 315 GTP + 16 Ala-tRNA(Ala) + 6 Arg-tRNA(Arg) + 8 Asn-tRNA(Asn) + 7 Asp-tRNA(Asp) + 3 Cys-tRNA(Cys) + 2 Gln-tRNA(Gln) + 6 Glu-tRNA(Glu) + 10 Gly-tRNA(Gly) + 6 His-tRNA(His) + 12 Ile-tRNA(Ile) + 12 Leu-tRNA(Leu) + 16 Lys-tRNA(Lys) + 6 Met-tRNA(Met) + 4 Phe-tRNA(Phe) + 8 Pro-tRNA(Pro) + 12 Ser-tRNA(Ser) + 8 Thr-tRNA(Thr) + 4 Tyr-tRNA(Tyr) + 11 Val-tRNA(Val) → 630 H+ + 630 phosphate + 315 ADP + 315 GDP + 16 tRNA(Ala) + 6 tRNA(Arg) + 8 tRNA(Asn) + 7 tRNA(Asp) + 3 tRNA(Cys) + 2 tRNA(Gln) + 6 tRNA(Glu) + 10 tRNA(Gly) + 6 tRNA(His) + 12 tRNA(Ile) + 12 tRNA(Leu) + 16 tRNA(Lys) + 6 tRNA(Met) + 4 tRNA(Phe) + 8 tRNA(Pro) + 12 tRNA(Ser) + 8 tRNA(Thr) + 4 tRNA(Tyr) + 11 tRNA(Val) + YOR226C_peptide in the cytoplasm. r_YOR226C_peptide_translation, no gene assigned.
- 850 H2O + 425 ATP + 425 GTP + 9 Ala-tRNA(Ala) + 11 Arg-tRNA(Arg) + 11 Asn-tRNA(Asn) + 11 Asp-tRNA(Asp) + 3 Cys-tRNA(Cys) + 7 Gln-tRNA(Gln) + 17 Glu-tRNA(Glu) + 12 Gly-tRNA(Gly) + 3 His-tRNA(His) + 16 Ile-tRNA(Ile) + 18 Leu-tRNA(Leu) + 18 Lys-tRNA(Lys) + 8 Met-tRNA(Met) + 12 Phe-tRNA(Phe) + 15 Pro-tRNA(Pro) + 13 Ser-tRNA(Ser) + 9 Thr-tRNA(Thr) + 3 Trp-tRNA(Trp) + 6 Tyr-tRNA(Tyr) + 10 Val-tRNA(Val) → 850 H+ + 850 phosphate + 425 ADP + 425 GDP + 9 tRNA(Ala) + 11 tRNA(Arg) + 11 tRNA(Asn) + 11 tRNA(Asp) + 3 tRNA(Cys) + 7 tRNA(Gln) + 17 tRNA(Glu) + 12 tRNA(Gly) + 3 tRNA(His) + 16 tRNA(Ile) + 18 tRNA(Leu) + 18 tRNA(Lys) + 8 tRNA(Met) + 12 tRNA(Phe) + 15 tRNA(Pro) + 13 tRNA(Ser) + 9 tRNA(Thr) + 3 tRNA(Trp) + 6 tRNA(Tyr) + 10 tRNA(Val) + YOR236W_peptide in the cytoplasm. r_YOR236W_peptide_translation, no gene assigned.
- 2198 H2O + 1099 ATP + 1099 GTP + 28 Ala-tRNA(Ala) + 24 Arg-tRNA(Arg) + 31 Asn-tRNA(Asn) + 26 Asp-tRNA(Asp) + 5 Cys-tRNA(Cys) + 15 Gln-tRNA(Gln) + 37 Glu-tRNA(Glu) + 32 Gly-tRNA(Gly) + 13 His-tRNA(His) + 42 Ile-tRNA(Ile) + 51 Leu-tRNA(Leu) + 47 Lys-tRNA(Lys) + 14 Met-tRNA(Met) + 28 Phe-tRNA(Phe) + 18 Pro-tRNA(Pro) + 43 Ser-tRNA(Ser) + 39 Thr-tRNA(Thr) + 9 Trp-tRNA(Trp) + 14 Tyr-tRNA(Tyr) + 33 Val-tRNA(Val) → 2198 H+ + 2198 phosphate + 1099 ADP + 1099 GDP + 28 tRNA(Ala) + 24 tRNA(Arg) + 31 tRNA(Asn) + 26 tRNA(Asp) + 5 tRNA(Cys) + 15 tRNA(Gln) + 37 tRNA(Glu) + 32 tRNA(Gly) + 13 tRNA(His) + 42 tRNA(Ile) + 51 tRNA(Leu) + 47 tRNA(Lys) + 14 tRNA(Met) + 28 tRNA(Phe) + 18 tRNA(Pro) + 43 tRNA(Ser) + 39 tRNA(Thr) + 9 tRNA(Trp) + 14 tRNA(Tyr) + 33 tRNA(Val) + YOR241W_peptide in the cytoplasm. r_YOR241W_peptide_translation, no gene assigned.
- 1678 H2O + 839 ATP + 839 GTP + 21 Ala-tRNA(Ala) + 24 Arg-tRNA(Arg) + 24 Asn-tRNA(Asn) + 13 Asp-tRNA(Asp) + 7 Cys-tRNA(Cys) + 9 Gln-tRNA(Gln) + 19 Glu-tRNA(Glu) + 26 Gly-tRNA(Gly) + 7 His-tRNA(His) + 32 Ile-tRNA(Ile) + 43 Leu-tRNA(Leu) + 29 Lys-tRNA(Lys) + 5 Met-tRNA(Met) + 28 Phe-tRNA(Phe) + 24 Pro-tRNA(Pro) + 30 Ser-tRNA(Ser) + 27 Thr-tRNA(Thr) + 6 Trp-tRNA(Trp) + 21 Tyr-tRNA(Tyr) + 24 Val-tRNA(Val) → 1678 H+ + 1678 phosphate + 839 ADP + 839 GDP + 21 tRNA(Ala) + 24 tRNA(Arg) + 24 tRNA(Asn) + 13 tRNA(Asp) + 7 tRNA(Cys) + 9 tRNA(Gln) + 19 tRNA(Glu) + 26 tRNA(Gly) + 7 tRNA(His) + 32 tRNA(Ile) + 43 tRNA(Leu) + 29 tRNA(Lys) + 5 tRNA(Met) + 28 tRNA(Phe) + 24 tRNA(Pro) + 30 tRNA(Ser) + 27 tRNA(Thr) + 6 tRNA(Trp) + 21 tRNA(Tyr) + 24 tRNA(Val) + YOR245C_peptide in the cytoplasm. r_YOR245C_peptide_translation, no gene assigned.
- 1222 H2O + 611 ATP + 611 GTP + 18 Ala-tRNA(Ala) + 10 Arg-tRNA(Arg) + 10 Asn-tRNA(Asn) + 22 Asp-tRNA(Asp) + 4 Cys-tRNA(Cys) + 5 Gln-tRNA(Gln) + 19 Glu-tRNA(Glu) + 17 Gly-tRNA(Gly) + 7 His-tRNA(His) + 15 Ile-tRNA(Ile) + 25 Leu-tRNA(Leu) + 25 Lys-tRNA(Lys) + 6 Met-tRNA(Met) + 17 Phe-tRNA(Phe) + 26 Pro-tRNA(Pro) + 26 Ser-tRNA(Ser) + 14 Thr-tRNA(Thr) + 6 Trp-tRNA(Trp) + 12 Tyr-tRNA(Tyr) + 21 Val-tRNA(Val) → 1222 H+ + 1222 phosphate + 611 ADP + 611 GDP + 18 tRNA(Ala) + 10 tRNA(Arg) + 10 tRNA(Asn) + 22 tRNA(Asp) + 4 tRNA(Cys) + 5 tRNA(Gln) + 19 tRNA(Glu) + 17 tRNA(Gly) + 7 tRNA(His) + 15 tRNA(Ile) + 25 tRNA(Leu) + 25 tRNA(Lys) + 6 tRNA(Met) + 17 tRNA(Phe) + 26 tRNA(Pro) + 26 tRNA(Ser) + 14 tRNA(Thr) + 6 tRNA(Trp) + 12 tRNA(Tyr) + 21 tRNA(Val) + YOR251C_peptide in the cytoplasm. r_YOR251C_peptide_translation, no gene assigned.
- 3366 H2O + 1683 ATP + 1683 GTP + 62 Ala-tRNA(Ala) + 31 Arg-tRNA(Arg) + 32 Asn-tRNA(Asn) + 50 Asp-tRNA(Asp) + 7 Cys-tRNA(Cys) + 28 Gln-tRNA(Gln) + 53 Glu-tRNA(Glu) + 50 Gly-tRNA(Gly) + 21 His-tRNA(His) + 61 Ile-tRNA(Ile) + 87 Leu-tRNA(Leu) + 45 Lys-tRNA(Lys) + 33 Met-tRNA(Met) + 53 Phe-tRNA(Phe) + 23 Pro-tRNA(Pro) + 61 Ser-tRNA(Ser) + 45 Thr-tRNA(Thr) + 15 Trp-tRNA(Trp) + 35 Tyr-tRNA(Tyr) + 49 Val-tRNA(Val) → 3366 H+ + 3366 phosphate + 1683 ADP + 1683 GDP + 62 tRNA(Ala) + 31 tRNA(Arg) + 32 tRNA(Asn) + 50 tRNA(Asp) + 7 tRNA(Cys) + 28 tRNA(Gln) + 53 tRNA(Glu) + 50 tRNA(Gly) + 21 tRNA(His) + 61 tRNA(Ile) + 87 tRNA(Leu) + 45 tRNA(Lys) + 33 tRNA(Met) + 53 tRNA(Phe) + 23 tRNA(Pro) + 61 tRNA(Ser) + 45 tRNA(Thr) + 15 tRNA(Trp) + 35 tRNA(Tyr) + 49 tRNA(Val) + YOR270C_peptide in the cytoplasm. r_YOR270C_peptide_translation, no gene assigned.
- 2642 H2O + 1321 ATP + 1321 GTP + 47 Ala-tRNA(Ala) + 31 Arg-tRNA(Arg) + 20 Asn-tRNA(Asn) + 27 Asp-tRNA(Asp) + 5 Cys-tRNA(Cys) + 13 Gln-tRNA(Gln) + 33 Glu-tRNA(Glu) + 46 Gly-tRNA(Gly) + 9 His-tRNA(His) + 38 Ile-tRNA(Ile) + 66 Leu-tRNA(Leu) + 32 Lys-tRNA(Lys) + 25 Met-tRNA(Met) + 39 Phe-tRNA(Phe) + 43 Pro-tRNA(Pro) + 56 Ser-tRNA(Ser) + 47 Thr-tRNA(Thr) + 13 Trp-tRNA(Trp) + 22 Tyr-tRNA(Tyr) + 48 Val-tRNA(Val) → 2642 H+ + 2642 phosphate + 1321 ADP + 1321 GDP + 47 tRNA(Ala) + 31 tRNA(Arg) + 20 tRNA(Asn) + 27 tRNA(Asp) + 5 tRNA(Cys) + 13 tRNA(Gln) + 33 tRNA(Glu) + 46 tRNA(Gly) + 9 tRNA(His) + 38 tRNA(Ile) + 66 tRNA(Leu) + 32 tRNA(Lys) + 25 tRNA(Met) + 39 tRNA(Phe) + 43 tRNA(Pro) + 56 tRNA(Ser) + 47 tRNA(Thr) + 13 tRNA(Trp) + 22 tRNA(Tyr) + 48 tRNA(Val) + YOR273C_peptide in the cytoplasm. r_YOR273C_peptide_translation, no gene assigned.
- 1106 H2O + 553 ATP + 553 GTP + 12 Ala-tRNA(Ala) + 14 Arg-tRNA(Arg) + 12 Asn-tRNA(Asn) + 19 Asp-tRNA(Asp) + 3 Cys-tRNA(Cys) + 6 Gln-tRNA(Gln) + 17 Glu-tRNA(Glu) + 13 Gly-tRNA(Gly) + 6 His-tRNA(His) + 26 Ile-tRNA(Ile) + 25 Leu-tRNA(Leu) + 24 Lys-tRNA(Lys) + 3 Met-tRNA(Met) + 10 Phe-tRNA(Phe) + 15 Pro-tRNA(Pro) + 21 Ser-tRNA(Ser) + 19 Thr-tRNA(Thr) + Trp-tRNA(Trp) + 8 Tyr-tRNA(Tyr) + 22 Val-tRNA(Val) → 1106 H+ + 1106 phosphate + 553 ADP + 553 GDP + 12 tRNA(Ala) + 14 tRNA(Arg) + 12 tRNA(Asn) + 19 tRNA(Asp) + 3 tRNA(Cys) + 6 tRNA(Gln) + 17 tRNA(Glu) + 13 tRNA(Gly) + 6 tRNA(His) + 26 tRNA(Ile) + 25 tRNA(Leu) + 24 tRNA(Lys) + 3 tRNA(Met) + 10 tRNA(Phe) + 15 tRNA(Pro) + 21 tRNA(Ser) + 19 tRNA(Thr) + tRNA(Trp) + 8 tRNA(Tyr) + 22 tRNA(Val) + YOR278W_peptide in the cytoplasm. r_YOR278W_peptide_translation, no gene assigned.
- 926 H2O + 463 ATP + 463 GTP + 10 Ala-tRNA(Ala) + 15 Arg-tRNA(Arg) + 12 Asn-tRNA(Asn) + 13 Asp-tRNA(Asp) + 3 Cys-tRNA(Cys) + 10 Gln-tRNA(Gln) + 18 Glu-tRNA(Glu) + 18 Gly-tRNA(Gly) + 11 His-tRNA(His) + 15 Ile-tRNA(Ile) + 16 Leu-tRNA(Leu) + 17 Lys-tRNA(Lys) + 5 Met-tRNA(Met) + 8 Phe-tRNA(Phe) + 3 Pro-tRNA(Pro) + 14 Ser-tRNA(Ser) + 14 Thr-tRNA(Thr) + Trp-tRNA(Trp) + 8 Tyr-tRNA(Tyr) + 20 Val-tRNA(Val) → 926 H+ + 926 phosphate + 463 ADP + 463 GDP + 10 tRNA(Ala) + 15 tRNA(Arg) + 12 tRNA(Asn) + 13 tRNA(Asp) + 3 tRNA(Cys) + 10 tRNA(Gln) + 18 tRNA(Glu) + 18 tRNA(Gly) + 11 tRNA(His) + 15 tRNA(Ile) + 16 tRNA(Leu) + 17 tRNA(Lys) + 5 tRNA(Met) + 8 tRNA(Phe) + 3 tRNA(Pro) + 14 tRNA(Ser) + 14 tRNA(Thr) + tRNA(Trp) + 8 tRNA(Tyr) + 20 tRNA(Val) + YOR283W_peptide in the cytoplasm. r_YOR283W_peptide_translation, no gene assigned.
- 562 H2O + 281 ATP + 281 GTP + 9 Ala-tRNA(Ala) + 4 Arg-tRNA(Arg) + 8 Asn-tRNA(Asn) + 9 Asp-tRNA(Asp) + Cys-tRNA(Cys) + 4 Gln-tRNA(Gln) + 8 Glu-tRNA(Glu) + 10 Gly-tRNA(Gly) + 5 His-tRNA(His) + 8 Ile-tRNA(Ile) + 7 Leu-tRNA(Leu) + 10 Lys-tRNA(Lys) + 5 Met-tRNA(Met) + 4 Phe-tRNA(Phe) + 9 Pro-tRNA(Pro) + 17 Ser-tRNA(Ser) + 2 Thr-tRNA(Thr) + 3 Trp-tRNA(Trp) + 6 Tyr-tRNA(Tyr) + 11 Val-tRNA(Val) → 562 H+ + 562 phosphate + 281 ADP + 281 GDP + 9 tRNA(Ala) + 4 tRNA(Arg) + 8 tRNA(Asn) + 9 tRNA(Asp) + tRNA(Cys) + 4 tRNA(Gln) + 8 tRNA(Glu) + 10 tRNA(Gly) + 5 tRNA(His) + 8 tRNA(Ile) + 7 tRNA(Leu) + 10 tRNA(Lys) + 5 tRNA(Met) + 4 tRNA(Phe) + 9 tRNA(Pro) + 17 tRNA(Ser) + 2 tRNA(Thr) + 3 tRNA(Trp) + 6 tRNA(Tyr) + 11 tRNA(Val) + YOR285W_peptide in the cytoplasm. r_YOR285W_peptide_translation, no gene assigned.
- 602 H2O + 301 ATP + 301 GTP + 11 Ala-tRNA(Ala) + 7 Arg-tRNA(Arg) + 5 Asn-tRNA(Asn) + 6 Asp-tRNA(Asp) + Cys-tRNA(Cys) + 2 Gln-tRNA(Gln) + 10 Glu-tRNA(Glu) + 9 Gly-tRNA(Gly) + 4 His-tRNA(His) + 7 Ile-tRNA(Ile) + 12 Leu-tRNA(Leu) + 18 Lys-tRNA(Lys) + 3 Met-tRNA(Met) + 7 Phe-tRNA(Phe) + 12 Pro-tRNA(Pro) + 7 Ser-tRNA(Ser) + 12 Thr-tRNA(Thr) + Trp-tRNA(Trp) + 5 Tyr-tRNA(Tyr) + 11 Val-tRNA(Val) → 602 H+ + 602 phosphate + 301 ADP + 301 GDP + 11 tRNA(Ala) + 7 tRNA(Arg) + 5 tRNA(Asn) + 6 tRNA(Asp) + tRNA(Cys) + 2 tRNA(Gln) + 10 tRNA(Glu) + 9 tRNA(Gly) + 4 tRNA(His) + 7 tRNA(Ile) + 12 tRNA(Leu) + 18 tRNA(Lys) + 3 tRNA(Met) + 7 tRNA(Phe) + 12 tRNA(Pro) + 7 tRNA(Ser) + 12 tRNA(Thr) + tRNA(Trp) + 5 tRNA(Tyr) + 11 tRNA(Val) + YOR286W_peptide in the cytoplasm. r_YOR286W_peptide_translation, no gene assigned.
- 1650 H2O + 825 ATP + 825 GTP + 31 Ala-tRNA(Ala) + 14 Arg-tRNA(Arg) + 22 Asn-tRNA(Asn) + 18 Asp-tRNA(Asp) + 8 Cys-tRNA(Cys) + 21 Gln-tRNA(Gln) + 20 Glu-tRNA(Glu) + 29 Gly-tRNA(Gly) + 12 His-tRNA(His) + 25 Ile-tRNA(Ile) + 34 Leu-tRNA(Leu) + 23 Lys-tRNA(Lys) + 6 Met-tRNA(Met) + 18 Phe-tRNA(Phe) + 23 Pro-tRNA(Pro) + 30 Ser-tRNA(Ser) + 26 Thr-tRNA(Thr) + 3 Trp-tRNA(Trp) + 18 Tyr-tRNA(Tyr) + 31 Val-tRNA(Val) → 1650 H+ + 1650 phosphate + 825 ADP + 825 GDP + 31 tRNA(Ala) + 14 tRNA(Arg) + 22 tRNA(Asn) + 18 tRNA(Asp) + 8 tRNA(Cys) + 21 tRNA(Gln) + 20 tRNA(Glu) + 29 tRNA(Gly) + 12 tRNA(His) + 25 tRNA(Ile) + 34 tRNA(Leu) + 23 tRNA(Lys) + 6 tRNA(Met) + 18 tRNA(Phe) + 23 tRNA(Pro) + 30 tRNA(Ser) + 26 tRNA(Thr) + 3 tRNA(Trp) + 18 tRNA(Tyr) + 31 tRNA(Val) + YOR303W_peptide in the cytoplasm. r_YOR303W_peptide_translation, no gene assigned.
- 2090 H2O + 1045 ATP + 1045 GTP + 30 Ala-tRNA(Ala) + 16 Arg-tRNA(Arg) + 16 Asn-tRNA(Asn) + 23 Asp-tRNA(Asp) + 14 Cys-tRNA(Cys) + 9 Gln-tRNA(Gln) + 23 Glu-tRNA(Glu) + 44 Gly-tRNA(Gly) + 10 His-tRNA(His) + 41 Ile-tRNA(Ile) + 47 Leu-tRNA(Leu) + 19 Lys-tRNA(Lys) + 11 Met-tRNA(Met) + 40 Phe-tRNA(Phe) + 16 Pro-tRNA(Pro) + 52 Ser-tRNA(Ser) + 39 Thr-tRNA(Thr) + 9 Trp-tRNA(Trp) + 23 Tyr-tRNA(Tyr) + 40 Val-tRNA(Val) → 2090 H+ + 2090 phosphate + 1045 ADP + 1045 GDP + 30 tRNA(Ala) + 16 tRNA(Arg) + 16 tRNA(Asn) + 23 tRNA(Asp) + 14 tRNA(Cys) + 9 tRNA(Gln) + 23 tRNA(Glu) + 44 tRNA(Gly) + 10 tRNA(His) + 41 tRNA(Ile) + 47 tRNA(Leu) + 19 tRNA(Lys) + 11 tRNA(Met) + 40 tRNA(Phe) + 16 tRNA(Pro) + 52 tRNA(Ser) + 39 tRNA(Thr) + 9 tRNA(Trp) + 23 tRNA(Tyr) + 40 tRNA(Val) + YOR306C_peptide in the cytoplasm. r_YOR306C_peptide_translation, no gene assigned.
- 1166 H2O + 583 ATP + 583 GTP + 19 Ala-tRNA(Ala) + 9 Arg-tRNA(Arg) + 13 Asn-tRNA(Asn) + 11 Asp-tRNA(Asp) + 2 Cys-tRNA(Cys) + 4 Gln-tRNA(Gln) + 12 Glu-tRNA(Glu) + 16 Gly-tRNA(Gly) + 8 His-tRNA(His) + 25 Ile-tRNA(Ile) + 32 Leu-tRNA(Leu) + 18 Lys-tRNA(Lys) + 6 Met-tRNA(Met) + 20 Phe-tRNA(Phe) + 12 Pro-tRNA(Pro) + 26 Ser-tRNA(Ser) + 19 Thr-tRNA(Thr) + 8 Trp-tRNA(Trp) + 12 Tyr-tRNA(Tyr) + 19 Val-tRNA(Val) → 1166 H+ + 1166 phosphate + 583 ADP + 583 GDP + 19 tRNA(Ala) + 9 tRNA(Arg) + 13 tRNA(Asn) + 11 tRNA(Asp) + 2 tRNA(Cys) + 4 tRNA(Gln) + 12 tRNA(Glu) + 16 tRNA(Gly) + 8 tRNA(His) + 25 tRNA(Ile) + 32 tRNA(Leu) + 18 tRNA(Lys) + 6 tRNA(Met) + 20 tRNA(Phe) + 12 tRNA(Pro) + 26 tRNA(Ser) + 19 tRNA(Thr) + 8 tRNA(Trp) + 12 tRNA(Tyr) + 19 tRNA(Val) + YOR311C_peptide in the cytoplasm. r_YOR311C_peptide_translation, no gene assigned.
- 1762 H2O + 881 ATP + 881 GTP + 30 Ala-tRNA(Ala) + 11 Arg-tRNA(Arg) + 22 Asn-tRNA(Asn) + 26 Asp-tRNA(Asp) + 5 Cys-tRNA(Cys) + 10 Gln-tRNA(Gln) + 18 Glu-tRNA(Glu) + 30 Gly-tRNA(Gly) + 25 His-tRNA(His) + 43 Ile-tRNA(Ile) + 48 Leu-tRNA(Leu) + 17 Lys-tRNA(Lys) + 10 Met-tRNA(Met) + 17 Phe-tRNA(Phe) + 17 Pro-tRNA(Pro) + 41 Ser-tRNA(Ser) + 32 Thr-tRNA(Thr) + 5 Trp-tRNA(Trp) + 11 Tyr-tRNA(Tyr) + 22 Val-tRNA(Val) → 1762 H+ + 1762 phosphate + 881 ADP + 881 GDP + 30 tRNA(Ala) + 11 tRNA(Arg) + 22 tRNA(Asn) + 26 tRNA(Asp) + 5 tRNA(Cys) + 10 tRNA(Gln) + 18 tRNA(Glu) + 30 tRNA(Gly) + 25 tRNA(His) + 43 tRNA(Ile) + 48 tRNA(Leu) + 17 tRNA(Lys) + 10 tRNA(Met) + 17 tRNA(Phe) + 17 tRNA(Pro) + 41 tRNA(Ser) + 32 tRNA(Thr) + 5 tRNA(Trp) + 11 tRNA(Tyr) + 22 tRNA(Val) + YOR316C_peptide in the cytoplasm. r_YOR316C_peptide_translation, no gene assigned.
- 2806 H2O + 1403 ATP + 1403 GTP + 43 Ala-tRNA(Ala) + 20 Arg-tRNA(Arg) + 37 Asn-tRNA(Asn) + 38 Asp-tRNA(Asp) + 13 Cys-tRNA(Cys) + 24 Gln-tRNA(Gln) + 43 Glu-tRNA(Glu) + 55 Gly-tRNA(Gly) + 16 His-tRNA(His) + 47 Ile-tRNA(Ile) + 63 Leu-tRNA(Leu) + 62 Lys-tRNA(Lys) + 14 Met-tRNA(Met) + 24 Phe-tRNA(Phe) + 25 Pro-tRNA(Pro) + 43 Ser-tRNA(Ser) + 43 Thr-tRNA(Thr) + 10 Trp-tRNA(Trp) + 27 Tyr-tRNA(Tyr) + 54 Val-tRNA(Val) → 2806 H+ + 2806 phosphate + 1403 ADP + 1403 GDP + 43 tRNA(Ala) + 20 tRNA(Arg) + 37 tRNA(Asn) + 38 tRNA(Asp) + 13 tRNA(Cys) + 24 tRNA(Gln) + 43 tRNA(Glu) + 55 tRNA(Gly) + 16 tRNA(His) + 47 tRNA(Ile) + 63 tRNA(Leu) + 62 tRNA(Lys) + 14 tRNA(Met) + 24 tRNA(Phe) + 25 tRNA(Pro) + 43 tRNA(Ser) + 43 tRNA(Thr) + 10 tRNA(Trp) + 27 tRNA(Tyr) + 54 tRNA(Val) + YOR317W_peptide in the cytoplasm. r_YOR317W_peptide_translation, no gene assigned.
- 3018 H2O + 1509 ATP + 1509 GTP + 42 Ala-tRNA(Ala) + 31 Arg-tRNA(Arg) + 28 Asn-tRNA(Asn) + 36 Asp-tRNA(Asp) + 11 Cys-tRNA(Cys) + 17 Gln-tRNA(Gln) + 36 Glu-tRNA(Glu) + 50 Gly-tRNA(Gly) + 22 His-tRNA(His) + 47 Ile-tRNA(Ile) + 78 Leu-tRNA(Leu) + 35 Lys-tRNA(Lys) + 23 Met-tRNA(Met) + 49 Phe-tRNA(Phe) + 35 Pro-tRNA(Pro) + 59 Ser-tRNA(Ser) + 34 Thr-tRNA(Thr) + 25 Trp-tRNA(Trp) + 38 Tyr-tRNA(Tyr) + 58 Val-tRNA(Val) → 3018 H+ + 3018 phosphate + 1509 ADP + 1509 GDP + 42 tRNA(Ala) + 31 tRNA(Arg) + 28 tRNA(Asn) + 36 tRNA(Asp) + 11 tRNA(Cys) + 17 tRNA(Gln) + 36 tRNA(Glu) + 50 tRNA(Gly) + 22 tRNA(His) + 47 tRNA(Ile) + 78 tRNA(Leu) + 35 tRNA(Lys) + 23 tRNA(Met) + 49 tRNA(Phe) + 35 tRNA(Pro) + 59 tRNA(Ser) + 34 tRNA(Thr) + 25 tRNA(Trp) + 38 tRNA(Tyr) + 58 tRNA(Val) + YOR321W_peptide in the cytoplasm. r_YOR321W_peptide_translation, no gene assigned.
- 1830 H2O + 915 ATP + 915 GTP + 44 Ala-tRNA(Ala) + 15 Arg-tRNA(Arg) + 20 Asn-tRNA(Asn) + 37 Asp-tRNA(Asp) + 3 Cys-tRNA(Cys) + 15 Gln-tRNA(Gln) + 29 Glu-tRNA(Glu) + 34 Gly-tRNA(Gly) + 9 His-tRNA(His) + 33 Ile-tRNA(Ile) + 44 Leu-tRNA(Leu) + 39 Lys-tRNA(Lys) + 7 Met-tRNA(Met) + 15 Phe-tRNA(Phe) + 9 Pro-tRNA(Pro) + 29 Ser-tRNA(Ser) + 28 Thr-tRNA(Thr) + 3 Trp-tRNA(Trp) + 11 Tyr-tRNA(Tyr) + 33 Val-tRNA(Val) → 1830 H+ + 1830 phosphate + 915 ADP + 915 GDP + 44 tRNA(Ala) + 15 tRNA(Arg) + 20 tRNA(Asn) + 37 tRNA(Asp) + 3 tRNA(Cys) + 15 tRNA(Gln) + 29 tRNA(Glu) + 34 tRNA(Gly) + 9 tRNA(His) + 33 tRNA(Ile) + 44 tRNA(Leu) + 39 tRNA(Lys) + 7 tRNA(Met) + 15 tRNA(Phe) + 9 tRNA(Pro) + 29 tRNA(Ser) + 28 tRNA(Thr) + 3 tRNA(Trp) + 11 tRNA(Tyr) + 33 tRNA(Val) + YOR323C_peptide in the cytoplasm. r_YOR323C_peptide_translation, no gene assigned.
- 938 H2O + 469 ATP + 469 GTP + 18 Ala-tRNA(Ala) + 11 Arg-tRNA(Arg) + 16 Asn-tRNA(Asn) + 13 Asp-tRNA(Asp) + 9 Gln-tRNA(Gln) + 28 Glu-tRNA(Glu) + 7 Gly-tRNA(Gly) + 20 Ile-tRNA(Ile) + 27 Leu-tRNA(Leu) + 26 Lys-tRNA(Lys) + 7 Met-tRNA(Met) + 5 Phe-tRNA(Phe) + 6 Pro-tRNA(Pro) + 16 Ser-tRNA(Ser) + 9 Thr-tRNA(Thr) + 5 Tyr-tRNA(Tyr) + 11 Val-tRNA(Val) → 938 H+ + 938 phosphate + 469 ADP + 469 GDP + 18 tRNA(Ala) + 11 tRNA(Arg) + 16 tRNA(Asn) + 13 tRNA(Asp) + 9 tRNA(Gln) + 28 tRNA(Glu) + 7 tRNA(Gly) + 20 tRNA(Ile) + 27 tRNA(Leu) + 26 tRNA(Lys) + 7 tRNA(Met) + 5 tRNA(Phe) + 6 tRNA(Pro) + 16 tRNA(Ser) + 9 tRNA(Thr) + 5 tRNA(Tyr) + 11 tRNA(Val) + YOR332W_peptide in the cytoplasm. r_YOR332W_peptide_translation, no gene assigned.
- 1886 H2O + 943 ATP + 943 GTP + 20 Ala-tRNA(Ala) + 21 Arg-tRNA(Arg) + 39 Asn-tRNA(Asn) + 24 Asp-tRNA(Asp) + 6 Cys-tRNA(Cys) + 12 Gln-tRNA(Gln) + 23 Glu-tRNA(Glu) + 8 Gly-tRNA(Gly) + 5 His-tRNA(His) + 38 Ile-tRNA(Ile) + 58 Leu-tRNA(Leu) + 44 Lys-tRNA(Lys) + 14 Met-tRNA(Met) + 22 Phe-tRNA(Phe) + 14 Pro-tRNA(Pro) + 50 Ser-tRNA(Ser) + 30 Thr-tRNA(Thr) + 6 Trp-tRNA(Trp) + 16 Tyr-tRNA(Tyr) + 21 Val-tRNA(Val) → 1886 H+ + 1886 phosphate + 943 ADP + 943 GDP + 20 tRNA(Ala) + 21 tRNA(Arg) + 39 tRNA(Asn) + 24 tRNA(Asp) + 6 tRNA(Cys) + 12 tRNA(Gln) + 23 tRNA(Glu) + 8 tRNA(Gly) + 5 tRNA(His) + 38 tRNA(Ile) + 58 tRNA(Leu) + 44 tRNA(Lys) + 14 tRNA(Met) + 22 tRNA(Phe) + 14 tRNA(Pro) + 50 tRNA(Ser) + 30 tRNA(Thr) + 6 tRNA(Trp) + 16 tRNA(Tyr) + 21 tRNA(Val) + YOR334W_peptide in the cytoplasm. r_YOR334W_peptide_translation, no gene assigned.
- 3838 H2O + 1919 ATP + 1919 GTP + 68 Ala-tRNA(Ala) + 35 Arg-tRNA(Arg) + 50 Asn-tRNA(Asn) + 73 Asp-tRNA(Asp) + 7 Cys-tRNA(Cys) + 26 Gln-tRNA(Gln) + 78 Glu-tRNA(Glu) + 76 Gly-tRNA(Gly) + 16 His-tRNA(His) + 56 Ile-tRNA(Ile) + 79 Leu-tRNA(Leu) + 91 Lys-tRNA(Lys) + 11 Met-tRNA(Met) + 53 Phe-tRNA(Phe) + 38 Pro-tRNA(Pro) + 50 Ser-tRNA(Ser) + 48 Thr-tRNA(Thr) + 8 Trp-tRNA(Trp) + 35 Tyr-tRNA(Tyr) + 61 Val-tRNA(Val) → 3838 H+ + 3838 phosphate + 1919 ADP + 1919 GDP + 68 tRNA(Ala) + 35 tRNA(Arg) + 50 tRNA(Asn) + 73 tRNA(Asp) + 7 tRNA(Cys) + 26 tRNA(Gln) + 78 tRNA(Glu) + 76 tRNA(Gly) + 16 tRNA(His) + 56 tRNA(Ile) + 79 tRNA(Leu) + 91 tRNA(Lys) + 11 tRNA(Met) + 53 tRNA(Phe) + 38 tRNA(Pro) + 50 tRNA(Ser) + 48 tRNA(Thr) + 8 tRNA(Trp) + 35 tRNA(Tyr) + 61 tRNA(Val) + YOR335C_peptide in the cytoplasm. r_YOR335C_peptide_translation, no gene assigned.
- 2030 H2O + 1015 ATP + 1015 GTP + 45 Ala-tRNA(Ala) + 29 Arg-tRNA(Arg) + 24 Asn-tRNA(Asn) + 34 Asp-tRNA(Asp) + 5 Cys-tRNA(Cys) + 19 Gln-tRNA(Gln) + 23 Glu-tRNA(Glu) + 37 Gly-tRNA(Gly) + 11 His-tRNA(His) + 45 Ile-tRNA(Ile) + 45 Leu-tRNA(Leu) + 25 Lys-tRNA(Lys) + 12 Met-tRNA(Met) + 17 Phe-tRNA(Phe) + 22 Pro-tRNA(Pro) + 31 Ser-tRNA(Ser) + 35 Thr-tRNA(Thr) + Trp-tRNA(Trp) + 11 Tyr-tRNA(Tyr) + 36 Val-tRNA(Val) → 2030 H+ + 2030 phosphate + 1015 ADP + 1015 GDP + 45 tRNA(Ala) + 29 tRNA(Arg) + 24 tRNA(Asn) + 34 tRNA(Asp) + 5 tRNA(Cys) + 19 tRNA(Gln) + 23 tRNA(Glu) + 37 tRNA(Gly) + 11 tRNA(His) + 45 tRNA(Ile) + 45 tRNA(Leu) + 25 tRNA(Lys) + 12 tRNA(Met) + 17 tRNA(Phe) + 22 tRNA(Pro) + 31 tRNA(Ser) + 35 tRNA(Thr) + tRNA(Trp) + 11 tRNA(Tyr) + 36 tRNA(Val) + YOR347C_peptide in the cytoplasm. r_YOR347C_peptide_translation, no gene assigned.